65058.66 (emmamglass/PATHGENN): Exchange and demand reactions
Organism: Corynebacterium ulcerans
49 reactions.

Boundary reactions, extracellular, both ways: L-Histidine; L-Tyrosine; Fe2+; Phosphate; Cytosine; Co2+; HYXN; L-Methionine; L-Lysine; L-Proline; L-Valine; L-Glutamate; Ca2+; Pyridoxol; Cl-; Thyminose; L-Arginine; Folate; K+; L-Tryptophan; L-Aspartate; Mn2+; Mg; L-Isoleucine; Na+; L-Leucine; Nicotinamide; BIOT; Riboflavin; PAN; L-Alanine; L-Asparagine; L-Cysteine; L-Glutamine; Glycine; L-Phenylalanine; L-Serine; L-Threonine; D-Glucose; methanophenazine (reduced); heterodisulfide.

Boundary reactions, cytosol, both ways: H2O2; CoM; Sulfite; HTP; CoM-S-S-CoB; N2; methanophenazine (oxidized).

Boundary reactions, cytosol, leaves the system: Biomass.